One subsystem of SRR9205971.asm1 (Gibbons-Lab/2021_microbiome_course_data), a genome-scale metabolic model of an organism or community that the file does not name: 8 reactions and 10 genes.
The model file names no subsystems; reactions are grouped by the subsystem or pathway that their identifiers have in BiGG, VMH, KEGG or MetaCyc, so a group may be only a fragment of its pathway.

reaction | equation | compartment | EC | gene rule | PMID
Glutaminase | L-Glutamine + H2O → L-Glutamate + Ammonium | cytosol | 1.4.1.13, 1.4.7.1, 3.5.1.2, 3.5.1.38, 4.3.3.6, 6.3.4.2, 6.3.5.2, 6.3.5.4, 6.3.5.5 | k141_1_10 or k141_1_11 or k141_35_8 or k141_65_47 or k141_70_19 | -
Glutamate Decarboxylase | L-Glutamate + H+ → 4-Aminobutanoate + CO2 | cytosol | 4.1.1.15 | k141_65_9 | -
Glutamate dehydrogenase  NAD | L-Glutamate + H2O + NAD+ ⇌ 2-Oxoglutarate + H+ + NADH + Ammonium | cytosol | 1.4.1.2, 1.4.1.3, 1.4.1.4 | k141_13_35 | -
Glutamate dehydrogenase (NADP) | L-Glutamate + H2O + NADP+ ⇌ 2-Oxoglutarate + H+ + NADPH + Ammonium | cytosol | 1.4.1.13, 1.4.1.3, 1.4.1.4 | k141_13_35 or k141_1_179 or k141_35_8 | -
Glutamate synthase  NADH2 | 2-Oxoglutarate + L-Glutamine + H+ + NADH → 2 L-Glutamate + NAD+ | cytosol | 1.4.1.14 | k141_1_124 or k141_35_8 | -
Glutamate synthase (NADPH) | 2-Oxoglutarate + L-Glutamine + H+ + NADPH → 2 L-Glutamate + NADP+ | cytosol | 1.4.1.13 | k141_1_124 or k141_35_8 | -
Glutaminase | L-Glutamine + H2O → L-Glutamate + Ammonium | periplasm | 1.4.1.13, 1.4.7.1, 3.5.1.2, 3.5.1.38, 4.3.3.6, 6.3.4.2, 6.3.5.2, 6.3.5.4, 6.3.5.5 | k141_40_75 | -
UDP N acetylglucosamine diphosphorylase | N-Acetyl-D-glucosamine 1-phosphate + H+ + UTP ⇌ Diphosphate + UDP-N-acetyl-D-galactosamine | cytosol | 2.7.7.23 | - | -

Genes: k141_65_9, k141_13_35, k141_1_179, k141_35_8, k141_1_10, k141_1_11, k141_65_47, k141_70_19, k141_40_75, k141_1_124

Subsystem: Glutamate metabolism